Starch and sucrose metabolism in an organism or community that the file does not name
Subsystem of ModelinRefCondition_25dhpp (SystemsBioinformatics/cbmpy), a genome-scale metabolic model of an organism or community that the file does not name. It holds 3 reactions.
The model file names no subsystems; reactions are grouped by the subsystem or pathway that their identifiers have in BiGG, VMH, KEGG or MetaCyc, so a group may be only a fragment of its pathway.

1. glucosylglycerol-phosphate synthase (GGPS), EC 2.4.1.213
   Glycerol 3-phosphate + ADPglucose → ADP + H+ + 2-(beta-D-Glucosyl)-sn-glycerol 3-phosphate  (cytosol)

2. glucosylglycerol 3-phosphatase (GGPP), EC 3.1.3.69
   H2O + 2-(beta-D-Glucosyl)-sn-glycerol 3-phosphate → Phosphate + 2-(beta-D-Glucosyl)-sn-glycerol  (cytosol)

3. alpha-glucosidase (MALT), EC 3.2.1.20
   H2O + Maltose → 2 D-Glucose  (cytosol)